iCEL1314 (mxl6w94/C.elegans-longevity-simulation): Phenylalanine metabolism
Organism: Caenorhabditis elegans
6 reactions and 10 genes.
The model file names no subsystems; reactions are grouped by the subsystem or pathway that their identifiers have in BiGG, VMH, KEGG or MetaCyc, so a group may be only a fragment of its pathway.

reaction | equation | compartment | EC | gene rule | PMID
RC00694: L-Phenylalanine:2-oxoglutarate aminotransferase | 2-Oxoglutarate + L-Phenylalanine <=> L-Glutamate + Phenylpyruvate | cytosol | 2.6.1.1, 2.6.1.5 | got-1.2 or tatn-1 | -
RC01372: Phenylpyruvate:oxygen oxidoreductase (hydroxylating,decarboxylating) | Phenylpyruvate + O2 => 2-Hydroxyphenylacetate + CO2 | cytosol | 1.13.11.27 | C31H2.4 or hpd-1 | -
RC01378: Phenylpyruvate keto-enol-isomerase | Phenylpyruvate <=> enol-Phenylpyruvate | cytosol | 5.3.2.1 | mif-1 | -
RC00699: L-phenylalanine carboxy-lyase (phenylethylamine-forming) | H+ + L-Phenylalanine => CO2 + Phenethylamine | cytosol | 4.1.1.28 | bas-1 or hdl-1 or tdc-1 | -
RC00698: L-phenylalanine:oxygen oxidoreductase (decarboxylating) | O2 + L-Phenylalanine <=> 2-Phenylacetamide + H2O + CO2 | cytosol | 1.11.1.7 | prdx-6 | -
RC01795: L-Phenylalanine,tetrahydrobiopterin:oxygen oxidoreductase (4-hydroxylating) | O2 + Tetrahydrobiopterin + L-Phenylalanine => H2O + L-Tyrosine + "6,7-Dihydrobiopterin" | cytosol | 1.14.16.1 | pah-1 | -